Pathway: Glyoxylate and dicarboxylate metabolism - Leptotrichia sp. oral taxon 847
KEGG pathway lot00630
Organism: Leptotrichia sp. oral taxon 847 (Prokaryotes > Bacteria > Fusobacteriota > Leptotrichia)
Projected from a reference pathway through KEGG orthologs, so not all of it need apply to this organism.
Only part of this genome's gene assignments is listed here.
Class: Metabolism > Carbohydrate metabolism

[Reactions]
  2-Phosphoglycolate => Glycolate. 2-Phosphoglycolate + H2O <=> Glycolate + Orthophosphate (R01334, EC 3.1.3.18). Catalysed by phosphoglycolate phosphatase: AXF11_01885.
  Glycine => L-Serine. 5,10-Methylenetetrahydrofolate + Glycine + H2O <=> Tetrahydrofolate + L-Serine (R00945, EC 2.1.2.1). Catalysed by glycine hydroxymethyltransferase: glyA (AXF11_01385).
  Acetyl-CoA + Oxaloacetate <=> Citrate. Citrate + CoA <=> Acetyl-CoA + H2O + Oxaloacetate (R00351, EC 2.3.3.1). Catalysed by citrate synthase: AXF11_02675.
  Citrate <=> cis-Aconitate. Citrate <=> cis-Aconitate + H2O (R01325, EC 4.2.1.3). Catalysed by aconitate hydratase: AXF11_02685.
  cis-Aconitate <=> Isocitrate. Isocitrate <=> cis-Aconitate + H2O (R01900, EC 4.2.1.3). Catalysed by aconitate hydratase: AXF11_02685.
  L-Glutamate => L-Glutamine. ATP + L-Glutamate + Ammonia <=> ADP + Orthophosphate + L-Glutamine (R00253, EC 6.3.1.2). Catalysed by glutamine synthetase: AXF11_01830.
  Ethylene glycol <=> Glycolaldehyde. Ethylene glycol + NAD+ <=> Glycolaldehyde + NADH + H+ (R01781, EC 1.1.1.77). Catalysed by lactaldehyde reductase: AXF11_04760.
